output_orthofinder_from_ec042 (PaulineGHG/aucomana): Reactions with no subsystem (part 1 of 3)
Organism: an organism or community that the file does not name
513 reactions and 506 genes.

1. anaerobic ribonucleoside-triphosphate reductase (1.17.4.2-RXN)
   a ribonucleoside triphosphate + a reduced thioredoxin → a 2'-deoxyribonucleoside 5'-triphosphate + an oxidized thioredoxin + H2O  (cytosol)
   Genes: EcHS_A4492

2. DNA polymerase III beta-subunit (DNA-DIRECTED-DNA-POLYMERASE-RXN)
   a 2'-deoxyribonucleoside 5'-triphosphate + a deoxyribonucleic acid → diphosphate + a deoxyribonucleic acid  (cytosol)
   Genes: (EcHS_A0692) or (EcHS_A0547) or (EcHS_A4606) or (EcHS_A1221) or (EcHS_A3914) or (EcHS_A4088) or (EcHS_A1933) or (EcHS_A0186) or (EcHS_A0218) or (EcHS_A4515) or (EcHS_A0064) or (EcHS_A0260)

3. exodeoxyribonuclease I (3.1.11.1-RXN)
   a deoxyribonucleic acid + H2O → a deoxyribonucleic acid + a 2'-deoxyribonucleoside 5'-monophosphate  (cytosol)
   Genes: EcHS_A2149

4. DNA polymerase I (RXN-20927)
   a 2'-deoxyribonucleoside 5'-triphosphate + a deoxyribonucleic acid → a deoxyribonucleic acid + 2 phosphate  (cytosol)
   Genes: (EcHS_A0692) or (EcHS_A0547) or (EcHS_A4606) or (EcHS_A1221) or (EcHS_A4088) or (EcHS_A1933) or (EcHS_A0186) or (EcHS_A0218) or (EcHS_A4515) or (EcHS_A0064) or (EcHS_A0260)

5. DNA polymerase III, chi subunit (RXN0-4961)
   a deoxyribonucleic acid + H2O → a 2'-deoxyribonucleoside 5'-monophosphate  (cytosol)
   Genes: (EcHS_A0692) or (EcHS_A4606) or (EcHS_A1221) or (EcHS_A1933) or (EcHS_A0218) or (EcHS_A4515) or (EcHS_A0260)

6. putative aldehyde ferredoxin oxidoreductase (1.2.7.5-RXN)
   an aldehyde + H2O + 2 an oxidized ferredoxin [iron-sulfur] cluster → a carboxylate + 3 H+ + 2 a reduced ferredoxin [iron-sulfur] cluster  (cytosol)
   Genes: EcHS_A1754

7. trimethylamine-N-oxide reductase precursor (1.7.2.3-RXN)
   trimethylamine N-oxide + 2 a reduced c-type cytochrome + 3 H+ → trimethylamine + 2 an oxidized c-type cytochrome + H2O  (cytosol)
   Genes: (EcHS_A1967) or (EcHS_A1108)

8. dihydrolipoyl dehydrogenase (E3 component of pyruvate and 2-oxoglutarate dehydrogenase complexes) (1.8.1.4-RXN)
   a [lipoyl-carrier protein]-N6-[(R)-dihydrolipoyl]-L-lysine + NAD+ → a [lipoyl-carrier protein]-N6-[(R)-lipoyl]-L-lysine + NADH + H+  (cytosol)
   Genes: EcHS_A0120

9. peptide methionine sulfoxide reductase (1.8.4.12-RXN)
   a protein-L-methionine-(R)-S-oxide + a reduced thioredoxin → a [protein]-L-methionine + an oxidized thioredoxin + H2O  (cytosol)
   Genes: EcHS_A1863

10. tRNA (guanosine-2'-O)-methyltransferase (2.1.1.34-RXN)
   S-adenosyl-L-methionine + a guanosine18 in tRNA → a 2'-O-methylguanosine18 in tRNA + S-adenosyl-L-homocysteine + H+  (cytosol)
   Genes: EcHS_A3862

11. DNA adenine methylase (2.1.1.72-RXN)
   S-adenosyl-L-methionine + an adenine in DNA → S-adenosyl-L-homocysteine + an N6-methyladenine in DNA + H+  (cytosol)
   Genes: EcHS_A3583

12. Protein-L-isoaspartate O-methyltransferase (2.1.1.77-RXN)
   S-adenosyl-L-methionine + a [protein]-L-β-isoaspartate → S-adenosyl-L-homocysteine + a protein L-β-isoaspartate α-methyl ester  (cytosol)
   Genes: EcHS_A2881

13. bifunctional adenosylcobalamin biosynthesis protein [includes adenosylcobinamide kinase; adenosylcobinamide-phosphate guanylyltransferase] (2.7.1.156-RXN)
   a purine ribonucleoside 5'-triphosphate + adenosylcobinamide → adenosyl-cobinamide phosphate + a purine ribonucleoside 5'-diphosphate + H+  (cytosol)
   Genes: EcHS_A2116

14. multiphosphoryl transfer protein 1 [includes phosphoenolpyruvate-protein phosphotransferase; phosphocarrier protein Hp; fructose-like phosphotransferase enzyme IIA component] (2.7.3.9-RXN)
   phosphoenolpyruvate + an [HPr]-L-histidine → pyruvate + an [HPr protein]-Nπ-phospho-L-histidine  (cytosol)
   Genes: (EcHS_A2551) or (EcHS_A2975) or (EcHS_A4182) or (EcHS_A2520)

15. probable pyruvate-flavodoxin oxidoreductase (PYFLAVOXRE-RXN)
   pyruvate + CoA + an oxidized flavodoxin + H+ ⇌ acetyl-CoA + CO2 + a reduced flavodoxin  (cytosol)
   Genes: EcHS_A1464

16. N-hydroxyarylamine O-acetyltransferase (2.3.1.118-RXN)
   an N-hydroxy-arylamine + acetyl-CoA → an N-acetoxyarylamine + CoA  (cytosol)
   Genes: EcHS_A1547

17. ribosomal-protein-alanine acetyltransferase (2.3.1.128-RXN)
   acetyl-CoA + an N-terminal L-alanyl-[S18 protein of 30S ribosome] → an N-terminal N-acetyl-L-alanyl-[S18 protein of 30S ribosome] + CoA + H+  (cytosol)
   Genes: EcHS_A4607

18. citrate lyase alpha chain (2.8.3.10-RXN)
   acetyl-CoA + citrate ⇌ acetate + (3S)-citryl-CoA  (cytosol)
   Genes: EcHS_A0666

19. acetate CoA-transferase (ACECOATRANS-RXN)
   a 2,3,4-saturated fatty acyl CoA + acetate → a 2,3,4-saturated fatty acid + acetyl-CoA  (cytosol)
   Genes: (EcHS_A2363) or (EcHS_A2362)

20. putative acetyl-CoA hydrolase/transferase (ACETYL-COA-HYDROLASE-RXN)
   H2O + acetyl-CoA → H+ + acetate + CoA  (cytosol)
   Genes: EcHS_A3078

21. pentanoyl-CoA:acetate CoA-transferase (RXN-15727)
   pentanoyl-CoA + acetate → pentanoate + acetyl-CoA  (cytosol)
   Genes: (EcHS_A2363) or (EcHS_A2362)

22. spermidine N1-acetyltransferase (DIAMACTRANS-RXN)
   acetyl-CoA + an aliphatic α,ω-diamine → N-acetyl-diamine + CoA + H+  (cytosol)
   Genes: EcHS_A1657

23. dihydrolipoamide acetyltransferase component (E2) of pyruvate dehydrogenase (DIHYDLIPACETRANS-RXN)
   acetyl-CoA + dihydrolipoamide → CoA + S-acetyldihydrolipoamide  (cytosol)
   Genes: EcHS_A0119

24. maltose O-acetyltransferase (MALTACETYLTRAN-RXN)
   maltose + acetyl-CoA → 6-O-acetyl-α-D-glucopyranosyl-(1→4)-D-glucose + CoA  (cytosol)
   Genes: EcHS_A0535

25. ribosomal-protein-alanine acetyltransferase (RXN-18434)
   an N-terminal L-alanyl-[S5 protein of 30S ribosome] + acetyl-CoA → an N-terminal N-acetyl-L-alanyl-[S5 protein of 30S ribosome] + CoA + H+  (cytosol)
   Genes: EcHS_A4607

26. spermidine N1-acetyltransferase (RXN-19536)
   acetyl-CoA + propane-1,3-diamine → N-(3-aminopropyl)acetamide + CoA + H+  (cytosol)
   Genes: EcHS_A1657

27. acetyl-CoA acetyltransferase (RXN-20154)
   acetyl-CoA + a [protein]-L-cysteine ⇌ a [protein] S-acetyl-L-cysteine + CoA  (cytosol)
   Genes: (EcHS_A4068) or (EcHS_A2365) or (EcHS_A2493)

28. acetyl-CoA acetyltransferase (RXN-20155)
   a [protein] S-acetyl-L-cysteine + acetyl-CoA ⇌ acetoacetyl-CoA + a [protein]-L-cysteine  (cytosol)
   Genes: (EcHS_A4068) or (EcHS_A2365) or (EcHS_A2493)

29. regulatory protein of adaptative response [contains: methylated-DNA--protein-cysteine methyltransferase] (2.1.1.63-RXN)
   an O6-methylguanine in DNA + a [protein]-L-cysteine → a guanine in DNA + a [protein]-S-methyl-L-cysteine  (cytosol)
   Genes: (EcHS_A1451) or (EcHS_A2352)

30. regulatory protein of adaptative response [contains: methylated-DNA--protein-cysteine methyltransferase] (RXN-17824)
   an O4-methylthymine in DNA + a [protein]-L-cysteine → a thymine in DNA + a [protein]-S-methyl-L-cysteine  (cytosol)
   Genes: (EcHS_A1451) or (EcHS_A2352)

31. amino-acid acetyltransferase (N-acetylglutamate synthase) (RXN0-6948)
   L-methionine + acetyl-CoA → N-acetyl-L-methionine + CoA + H+  (cytosol)
   Genes: EcHS_A2964

32. spermidine N8-acetyltransferase (RXN0-7165)
   acetyl-CoA + spermidine → N8-acetylspermidine + H+ + CoA  (cytosol)
   Genes: EcHS_A1657

33. anaerobic ribonucleoside-triphosphate reductase activating enzyme (RNTRACTIV-RXN)
   S-adenosyl-L-methionine + an inactive ribonucleoside triphosphate reductase + a reduced flavodoxin → an active ribonucleoside triphosphate reductase + 5'-deoxyadenosine + L-methionine + a flavodoxin semiquinone + H+  (cytosol)
   Genes: EcHS_A4490

34. probable electron transfer flavoprotein subunit of oxidoreductase (RXN-21798)
   2 NADH + an electron-transfer quinone + 2 a flavodoxin semiquinone + 2 H+ → 2 NAD+ + an electron-transfer quinol + 2 a reduced flavodoxin  (cytosol)
   Genes: (EcHS_A0048) or (EcHS_A0047)

35. cytochrome o ubiquinol oxidase (RXN-17801)
   2 an electron-transfer quinol [cytosol] + dioxygen [cytosol] + 5 H+ [cytosol] → 2 an electron-transfer quinone [cytosol] + 5 H+ [extracellular] + 2 H2O [cytosol]
   Genes: (EcHS_A0506) or (EcHS_A0505) or (EcHS_A0507)

36. NADH-quinone oxidoreductase (1.6.99.5-RXN)
   an electron-transfer quinone + NADH + H+ → an electron-transfer quinol + NAD+  (cytosol)
   Genes: (EcHS_A2437) or (EcHS_A2433) or (EcHS_A2434) or (EcHS_A2427) or (EcHS_A2436) or (EcHS_A2430) or (EcHS_A2429) or (EcHS_A2435) or (EcHS_A2431) or (EcHS_A2426) or (EcHS_A2432) or (EcHS_A2425) or (EcHS_A2428)

37. cytochrome d ubiquinol oxidase subunit 2 (RXN-20992)
   2 an electron-transfer quinol [cytosol] + 4 H+ [cytosol] + dioxygen [cytosol] → 2 an electron-transfer quinone [cytosol] + 4 H+ [extracellular] + 2 H2O [cytosol]
   Genes: (EcHS_A1086) or (EcHS_A0786) or (EcHS_A1087)

38. quinone oxidoreductase (NQOR-RXN)
   an electron-transfer quinone + NAD(P)H + H+ → an electron-transfer quinol + NAD(P)+  (cytosol)
   Genes: EcHS_A4291

39. 2,3-diketo-l-gulonate reductase (3-DEHYDRO-L-GULONATE-2-DEHYDROGENASE-RXN)
   3-dehydro-L-gulonate + NAD(P)+ ⇌ 2,3-didehydro-L-gulonate + NAD(P)H + H+  (cytosol)
   Genes: EcHS_A3779

40. thioredoxin 2 (1.6.4.4-RXN)
   a protein with a disulfide bond + NAD(P)H + H+ → a protein with reduced L-cysteine residues + NAD(P)+  (cytosol)
   Genes: EcHS_A2739

41. quinate/shikimate dehydrogenase (RXN-11174)
   shikimate + NAD(P)+ → 3-dehydroshikimate + NAD(P)H + H+  (cytosol)
   Genes: EcHS_A1773

42. flavohemoprotein (haemoglobin-like protein) (R621-RXN)
   2 dioxygen + 2 nitric oxide + NAD(P)H → 2 nitrate + NAD(P)+ + H+  (cytosol)
   Genes: EcHS_A2705

43. FMN reductase (sulfate starvation-induced protein (RXN-12445)
   riboflavin + NAD(P)H + 2 H+ → reduced riboflavin + NAD(P)+  (cytosol)
   Genes: (EcHS_A4066) or (EcHS_A1046)

44. putative NADH dehydrogenase/NAD(P)H nitroreductase (pyrimidine utilization protein E) (RXN-13853)
   a C-nitro compound + 2 NAD(P)H + 2 H+ → a hydroxylamino group-containing compound + 2 NAD(P)+ + H2O  (cytosol)
   Genes: EcHS_A1123

45. oxygen-insensitive NAD(P)H nitroreductase (RXN-14245)
   (6R)-L-erythro-6,7-dihydrobiopterin + NAD(P)H + H+ → (6R)-L-erythro-5,6,7,8-tetrahydrobiopterin + NAD(P)+  (cytosol)
   Genes: EcHS_A0625

46. pyrroline-5-carboxylate reductase (RXN66-546)
   NAD(P)H + (3R,5S)-3-hydroxy-1-pyrroline-5-carboxylate + 2 H+ → trans-4-hydroxy-L-proline + NAD(P)+  (cytosol)
   Genes: EcHS_A0454

47. choline dehydrogenase (RXN0-7230)
   an electron-transfer quinone + choline → an electron-transfer quinol + betaine aldehyde  (cytosol)
   Genes: EcHS_A0370

48. pyruvate formate-lyase 2 activating enzyme (TDCEACT-RXN)
   a [formate C acetyltransferase]-glycine + S-adenosyl-L-methionine + a reduced flavodoxin → a [formate C acetyltransferase]-glycin -2-yl radical + 5'-deoxyadenosine + L-methionine + a flavodoxin semiquinone + H+  (cytosol)
   Genes: (EcHS_A4186) or (EcHS_A1008)

49. cystathionine gamma-synthase (RXN-18602)
   O-succinyl-L-homoserine + methanethiol ⇌ L-methionine + succinate + H+  (cytosol)
   Genes: EcHS_A4172

50. fumarate reductase (RXN-15378)
   caldariellaquinone + succinate → caldariellaquinol + fumarate  (cytosol)
   Genes: (EcHS_A4397) or (EcHS_A4398)

51. L-aspartate : fumarate oxidoreductase (deaminating) (RXN-9772)
   L-aspartate + fumarate → H+ + 2-iminosuccinate + succinate  (cytosol)
   Genes: EcHS_A2730

52. fumarate reductase (RXN-21393)
   menaquinone-9 + succinate → menaquinol-9 + fumarate  (cytosol)
   Genes: (EcHS_A4397) or (EcHS_A4395) or (EcHS_A4396) or (EcHS_A4398)

53. cytochrome bd-II oxidase (RXN-21392)
   2 menaquinol-9 [cytosol] + dioxygen [extracellular] → 2 menaquinone-9 [cytosol] + 2 H2O [extracellular]
   Genes: (EcHS_A1086) or (EcHS_A1087)

54. fumarate reductase (RXN-21394)
   menaquinone-9 [cytosol] + 2 H+ [extracellular] + succinate [cytosol] → menaquinol-9 [cytosol] + fumarate [cytosol] + 2 H+ [cytosol]
   Genes: (EcHS_A4397) or (EcHS_A4398)

55. anaerobic glycerol-3-phosphate dehydrogenase (RXN-21405)
   menaquinone-9 + sn-glycerol 3-phosphate → menaquinol-9 + glycerone phosphate  (cytosol)
   Genes: (EcHS_A2382) or (EcHS_A2384) or (EcHS_A3623) or (EcHS_A2383)

56. methylglyoxal synthase (METHGLYSYN-RXN)
   glycerone phosphate → methylglyoxal + phosphate  (cytosol)
   Genes: EcHS_A1072

57. quinolinate synthetase A (QUINOLINATE-SYNTHE-MULTI-RXN)
   L-aspartate + dioxygen + glycerone phosphate → H+ + quinolinate + phosphate + hydrogen peroxide + 2 H2O  (cytosol)
   Genes: EcHS_A0804

58. fructose-bisphosphate aldolase class 2 (RXN-19916)
   D-sedoheptulose 1-phosphate ⇌ glycerone phosphate + D-erythrose  (cytosol)
   Genes: (EcHS_A3083) or (EcHS_A2233)

59. NADH dehydrogenase (RXN-21415)
   menaquinone-9 [cytosol] + 5 H+ [cytosol] + NADH [cytosol] → 4 H+ [extracellular] + menaquinol-9 [cytosol] + NAD+ [cytosol]
   Genes: EcHS_A1232

60. NADH-quinone oxidoreductase (RXN-21546)
   menaquinone-9 + NADH + H+ → menaquinol-9 + NAD+  (cytosol)
   Genes: (EcHS_A2437) or (EcHS_A2433) or (EcHS_A2434) or (EcHS_A2427) or (EcHS_A2436) or (EcHS_A2430) or (EcHS_A2429) or (EcHS_A2435) or (EcHS_A2431) or (EcHS_A2426) or (EcHS_A2432) or (EcHS_A2425) or (EcHS_A2428)

61. malate:quinone oxidoreductase (RXN-21557)
   menaquinone-9 + (S)-malate → menaquinol-9 + oxaloacetate  (cytosol)
   Genes: EcHS_A2349

62. fumarate hydratase class I, anaerobic (D--TARTRATE-DEHYDRATASE-RXN)
   D-tartrate ⇌ H2O + oxaloacetate  (cytosol)
   Genes: EcHS_A4363

63. citrate synthase (RXN-21228)
   glycolyl-CoA + H2O + oxaloacetate → 1,2-dihydroxypropane-1,2,3-tricarboxylate + CoA + H+  (cytosol)
   Genes: EcHS_A0768

64. cystathionine gamma-synthase (RXN-9384)
   O-succinyl-L-homoserine + hydrogen sulfide ⇌ H+ + L-homocysteine + succinate  (cytosol)
   Genes: EcHS_A4172

65. methionine synthase (5-methyltetrahydrofolate-homocysteine methyltransferase) (RXN-21538)
   methylcob(III)alamin-[methionine synthase] + L-homocysteine → cob(I)alamin-[methionine synthase] + L-methionine + H+  (cytosol)
   Genes: EcHS_A4255

66. methionine synthase (5-methyltetrahydrofolate-homocysteine methyltransferase) (RXN-21539)
   a 5-methyltetrahydrofolate + cob(I)alamin-[methionine synthase] + H+ → a tetrahydrofolate + methylcob(III)alamin-[methionine synthase]  (cytosol)
   Genes: EcHS_A4255

67. fumarate reductase (SUCCINATE-DEHYDROGENASE-UBIQUINONE6-RXN)
   succinate + ubiquinone-6 → ubiquinol-6 + fumarate  (cytosol)
   Genes: (EcHS_A4397) or (EcHS_A4398)

68. pyruvate:thiamin diphosphate acetaldehydetransferase (decarboxylating) (RXN-12583)
   H+ + pyruvate + thiamine diphosphate → CO2 + 2-(α-hydroxyethyl)thiamine diphosphate  (cytosol)
   Genes: (EcHS_A0118) or (EcHS_A0119)

69. 2-(α-hydroxyethyl)-TPP:[dihydrolipoyllysine-residue acetyltransferase]-lipoyllysine acetyltransferase (RXN-12508)
   2-(α-hydroxyethyl)thiamine diphosphate + a [pyruvate dehydrogenase E2 protein] N6-lipoyl-L-lysine → a [pyruvate dehydrogenase E2 protein] N6-S-acetyldihydrolipoyl-L-lysine + thiamine diphosphate  (cytosol)
   Genes: (EcHS_A0118) or (EcHS_A0119)

70. exoribonuclease II (3.1.13.1-RXN)
   RNase II degradation substrate mRNA + H2O → a nucleoside 5'-monophosphate  (cytosol)
   Genes: EcHS_A1399

71. oligoribonuclease (3.1.13.3-RXN)
   a double-stranded oligonucleotide + H2O → a nucleoside 5'-monophosphate  (cytosol)
   Genes: EcHS_A4403

72. ribonuclease D (3.1.13.5-RXN)
   a tRNA precursor + H2O → a tRNA + a nucleoside 5'-monophosphate  (cytosol)
   Genes: EcHS_A1892

73. endonuclease I (3.1.21.1-RXN)
   a double stranded DNA + H2O → a 5'-phosphooligonucleotide  (cytosol)
   Genes: EcHS_A3103

74. prophage holliday junction resolvase (3.1.22.4-RXN)
   DNA combined with exogenous DNA to form a recombinational junction + H2O → resolution of recombinational junction formation of two intact strands  (cytosol)
   Genes: (EcHS_A0300) or (EcHS_A1956) or (EcHS_A3107)

75. ribonuclease Z (tRNA endonuclease) (3.1.26.11-RXN)
   a tRNA precursor + H2O → mature tRNA + a single-stranded oligoribonucleotide  (cytosol)
   Genes: EcHS_A2414

76. ribonuclease E (3.1.26.12-RXN)
   RNase E degradation substrate mRNA + H2O → an mRNA fragment  (cytosol)
   Genes: EcHS_A1207

77. Ribonuclease III (3.1.26.3-RXN)
   RNase III mRNA processing substrate + 2 H2O → RNase III processing product mRNA + 2 an mRNA fragment  (cytosol)
   Genes: EcHS_A2722

78. ribonuclease HII (3.1.26.4-RXN)
   a RNA-DNA hybrid + H2O → DNA + a nucleoside 5'-monophosphate  (cytosol)
   Genes: (EcHS_A0219) or (EcHS_A0185)

79. evolved beta-galactosidase subunit alpha (3.2.1.23-RXN)
   a β-D-galactoside + H2O → a non galactosylated galactose acceptor + Galactose  (cytosol)
   Genes: (EcHS_A3258) or (EcHS_A0408)

80. alpha-galactosidase (3.2.1.47-RXN)
   a globotriosylceramide + H2O → a lactosylceramide + Galactose  (cytosol)
   Genes: EcHS_A4360

81. Beta-hexosaminidase (3.2.1.52-RXN)
   an N-acetyl-β-D-hexosaminide + H2O → an N-acetyl-β-D-hexosamine + an alcohol  (cytosol)
   Genes: EcHS_A1230

82. putative endo-beta-N-acetylglucosaminidase (3.2.1.96-RXN)
   a glycopeptide-D-mannosyl-N4-(N-acetyl-D-glucosaminyl)2-asparagine + H2O → N-acetyl-D-glucosamine-asparagine + a glycopeptide-D-mannosyl-N4-N-acetyl-D-glucosamine  (cytosol)
   Genes: EcHS_A3773

83. DNA-3-methyladenine glycosylase 1 (3.2.2.21-RXN)
   an alkylated DNA + H2O → a DNA containing an apurinic/apyrimidinic site + an alkylated nucleobase  (cytosol)
   Genes: (EcHS_A3749) or (EcHS_A2209)

84. endonuclease III (4.2.99.18-RXN)
   a DNA containing an apurinic/apyrimidinic site → a 3'-terminal unsaturated sugar + a 5'-phospho-[DNA] + H+  (cytosol)
   Genes: (EcHS_A0762) or (EcHS_A1709)

85. putative DNA ligase (DNA-LIGASE-NAD+-RXN)
   a [DNA]-3'-hydroxyl + a 5'-phospho-[DNA] + NAD+ → a deoxyribonucleic acid + AMP + β-nicotinamide D-ribonucleotide + H+  (cytosol)
   Genes: (EcHS_A3858) or (EcHS_A2546)

86. putative DNA ligase (RXN-17918)
   a [DNA ligase]-N6-(5'-adenylyl)-L-lysine + a 5'-phospho-[DNA] + 2 H+ → an adenosine-5'-diphospho-5'-[DNA] + a [DNA ligase]-L-lysine  (cytosol)
   Genes: (EcHS_A3858) or (EcHS_A2546)

87. putative DNA ligase (RXN-17919)
   an adenosine-5'-diphospho-5'-[DNA] + a [DNA]-3'-hydroxyl → a deoxyribonucleic acid + AMP + H+  (cytosol)
   Genes: (EcHS_A3858) or (EcHS_A2546)

88. putative DNA ligase (RXN-17920)
   NAD+ + a [DNA ligase]-L-lysine → a [DNA ligase]-N6-(5'-adenylyl)-L-lysine + β-nicotinamide D-ribonucleotide + 2 H+  (cytosol)
   Genes: (EcHS_A3858) or (EcHS_A2546)

89. formamidopyrimidine-DNA glycosylase (3.2.2.23-RXN)
   a ring-opened 7-methylguanine in DNA + H2O → 2,6-diamino-4-hydroxy-5-(N-methyl)formamidopyrimidine + a 5'-phospho-[DNA] + a [DNA]-nucleotide-3'-phosphate + 4-oxo-2-pentenal + 2 H+  (cytosol)
   Genes: EcHS_A3844

90. putative ADP-ribosylglycohydrolase (3.2.2.24-RXN)
   a [dinitrogen reductase]-Nω-α-( ADP-D-ribosyl)-L-arginine + H2O → ADP-D-ribose + a [dinitrogen reductase]-L-arginine  (cytosol)
   Genes: EcHS_A2235

91. ADP-ribose pyrophosphatase (RXN0-1441)
   ADP-D-ribose + H2O → AMP + D-ribofuranose 5-phosphate + 2 H+  (cytosol)
   Genes: EcHS_A3212

92. cytosol aminopeptidase (3.4.11.1-RXN)
   H2O + a peptide with an N-terminal Xaa-L-proline → H+ + a proteinogenic amino acid + a peptide with an N-terminal L-proline  (cytosol)
   Genes: EcHS_A4516

93. methionine aminopeptidase (3.4.11.18-RXN)
   a peptide with an N-terminal L-methionine + H2O → L-methionine + a peptide  (cytosol)
   Genes: EcHS_A0170

94. aminopeptidase N (3.4.11.2-RXN)
   a peptide with an N-terminal L-alanine + H2O → L-alanine + a peptide  (cytosol)
   Genes: EcHS_A1041

95. Glutamate--cysteine ligase (RXN-20406)
   L-glutamate + L-alanine + ATP → γ-L-glutamyl-D-alanine + ADP + phosphate + H+  (cytosol)
   Genes: EcHS_A2824

96. glutathione synthetase (RXN-20407)
   glycine + γ-L-glutamyl-D-alanine + ATP → norophthalmate + ADP + phosphate + H+  (cytosol)
   Genes: EcHS_A3105

97. peptidase T (3.4.11.4-RXN)
   a tripeptide + H2O → a proteinogenic amino acid + a dipeptide  (cytosol)
   Genes: EcHS_A1247

98. proline aminopeptidase II (3.4.11.9-RXN)
   a peptide with an N-terminal Xaa-L-proline + H2O → a proteinogenic amino acid + a peptide with an N-terminal L-proline + H+  (cytosol)
   Genes: EcHS_A3067

99. peptidase E (3.4.13.21-RXN)
   a dipetide with an N-terminal L-aspartate + H2O → L-aspartate + a proteinogenic amino acid  (cytosol)
   Genes: EcHS_A4257

100. Xaa-Pro dipeptidase (3.4.13.9-RXN)
   a dipeptide with a C-terminal L-proline + H2O → a proteinogenic amino acid + L-proline  (cytosol)
   Genes: EcHS_A4070

101. dipeptidyl carboxypeptidase II (3.4.15.5-RXN)
   a peptidyl-dipeptidase Dcp substrate + H2O → a peptide + a dipeptide  (cytosol)
   Genes: EcHS_A1628

102. muramoyltetrapeptide carboxypeptidase (3.4.17.13-RXN)
   N-acetyl-D-glucosaminyl-N-acetylmuramoyl-L-alanyl-D-glutamyl-6-carboxy-L-lysyl-D-alanine + H2O → N-acetyl-D-glucosaminyl-N-acetylmuramoyl-L-alanyl-D-glutamyl-6-carboxy-L-lysine + D-alanine  (cytosol)
   Genes: EcHS_A1296

103. penicillin-binding protein 4 [includes: D-alanyl-D-alanine carboxypeptidase; D-alanyl-D-alanine-endopeptidase] (RXN-19249)
   Nα,Nε-diacetyl-lysyl-D-alanyl-D-alanine + H2O ⇌ Nα,Nε-diacetyl-lysyl-D-alanine + D-alanine  (cytosol)
   Genes: (EcHS_A0900) or (EcHS_A2148) or (EcHS_A3374)

104. penicillin-binding protein 4 [includes: D-alanyl-D-alanine carboxypeptidase; D-alanyl-D-alanine-endopeptidase] (RXN-19253)
   L-alanyl-γ-D-glutamyl-L-lysyl-D-alanyl-D-alanine + H2O ⇌ L-alanyl-γ-D-glutamyl-L-lysyl-D-alanine + D-alanine  (cytosol)
   Genes: (EcHS_A0900) or (EcHS_A2148) or (EcHS_A3374)

105. penicillin-binding protein 4 [includes: D-alanyl-D-alanine carboxypeptidase; D-alanyl-D-alanine-endopeptidase] (RXN-19256)
   N-acetyl-muramoyl-(L-alanyl-γ-D-glutamyl-L-lysyl-D-alanyl-D-alanine) + H2O ⇌ N-acetyl-muramoyl-(L-alanyl-γ-D-glutamyl-L-lysyl-D-alanine) + D-alanine  (cytosol)
   Genes: (EcHS_A0900) or (EcHS_A2148) or (EcHS_A3374)

106. penicillin-binding protein 4 [includes: D-alanyl-D-alanine carboxypeptidase; D-alanyl-D-alanine-endopeptidase] (3.4.17.8-RXN)
   UDP-N-acetyl-α-D-muramoyl-L-alanyl-γ-D-glutamyl-meso-2,6-diaminopimeloyl-D-alanyl-D-alanine + H2O → UDP-N-acetylmuramoyl-L-alanyl-γ-D-glutamyl-meso-2,6-diaminopimeloyl-D-alanine + D-alanine  (cytosol)
   Genes: (EcHS_A0900) or (EcHS_A2148) or (EcHS_A3374)

107. protease II (3.4.21.83-RXN)
   an oligopeptide + H2O → 2 a peptide  (cytosol)
   Genes: EcHS_A1936

108. LexA repressor (3.4.21.88-RXN)
   H2O + repressor LexA → cleaved repressor LexA  (cytosol)
   Genes: EcHS_A4283

109. signal peptidase I (3.4.21.89-RXN)
   a peptide with a leader sequence + H2O → a peptide + a leader sequence  (cytosol)
   Genes: EcHS_A2723

110. leader peptidase (3.4.23.43-RXN)
   a type IV prepilin + H2O → a [protein] C-terminal glycine + an N-terminal L-phenylalanyl-[type IV prepilin]  (cytosol)
   Genes: EcHS_A3529

111. probable O-sialoglycoprotein endopeptidase (glycoprotease) (3.4.24.57-RXN)
   a O-sialoglycoprotein + H2O → 2 a peptide + 2 H+  (cytosol)
   Genes: EcHS_A3244

112. oligopeptidase A (3.4.24.70-RXN)
   H2O + an oligopeptide → 2 a peptide  (cytosol)
   Genes: EcHS_A3698

113. polypeptide deformylase (3.5.1.27-RXN)
   H2O + an N-formyl-L-methionylaminoacyl-tRNA → a L-methionylaminoacyl-tRNA + formate + H+  (cytosol)
   Genes: EcHS_A3480

114. anaerobic ribonucleoside-triphosphate reductase (RIBONUCLEOSIDE-TRIP-REDUCT-RXN)
   formate + a ribonucleoside triphosphate + H+ → a 2'-deoxyribonucleoside 5'-triphosphate + CO2 + H2O  (cytosol)
   Genes: EcHS_A4492

115. polypeptide deformylase (3.5.1.88-RXN)
   a [protein] N-terminal-formyl-L-methionine + H2O → an N-terminal L-methionyl-[protein] + formate  (cytosol)
   Genes: EcHS_A3480

116. lead, cadmium, zinc and mercury-transporting ATPase (3.6.3.3-RXN)
   Cd2+ [cytosol] + ATP [cytosol] + H2O [cytosol] → Cd2+ [extracellular] + ADP [cytosol] + phosphate [cytosol] + H+ [cytosol]
   Genes: EcHS_A3668

117. 2-dehydro-3-deoxyglucarate aldolase (4.1.2.20-RXN)
   (2S,3S)-2,3-dihydroxy-5-oxohexanedioate → pyruvate + tartronate semialdehyde  (cytosol)
   Genes: EcHS_A3315

118. hydroxypyruvate isomerase (RXN0-305)
   hydroxypyruvate ⇌ tartronate semialdehyde  (cytosol)
   Genes: EcHS_A0582

119. putative diaminopropionate ammonia-lyase (4.3.1.15-RXN)
   2,3-diaminopropanoate + H2O → 2 ammonium + pyruvate  (cytosol)
   Genes: EcHS_A3031

120. DNA gyrase subunit B (5.99.1.3-RXN)
   a double stranded DNA + ATP → a negatively supercoiled DNA + ADP + phosphate  (cytosol)
   Genes: (EcHS_A1383) or (EcHS_A2371) or (EcHS_A3912) or (EcHS_A1847)

121. DNA topoisomerase III (5.99.1.2-RXN)
   a negatively supercoiled DNA → a relaxed DNA  (cytosol)
   Genes: (EcHS_A3477) or (EcHS_A1847) or (EcHS_A1383) or (EcHS_A3208) or (EcHS_A3197)

122. 6-phospho-beta-glucosidase (6-PHOSPHO-BETA-GLUCOSIDASE-RXN)
   D-cellobiose 6'-phosphate + H2O → D-glucopyranose 6-phosphate + D-glucopyranose  (cytosol)
   Genes: (EcHS_A2852) or (EcHS_A3060) or (EcHS_A1816)

123. phosphoglucomutase (RXN-16998)
   α-glucose 1,6-bisphosphate + a phosphoglucomutase ⇌ D-glucopyranose 6-phosphate + a phosphorylated phosphoglucomutase  (cytosol)
   Genes: EcHS_A0735

124. phosphoglucomutase (RXN-16997)
   a phosphorylated phosphoglucomutase + α-D-glucopyranose 1-phosphate ⇌ α-glucose 1,6-bisphosphate + a phosphoglucomutase  (cytosol)
   Genes: EcHS_A0735

125. glucose isomerase (GLUCISOM-RXN)
   D-glucopyranose ⇌ keto-D-fructose  (cytosol)
   Genes: EcHS_A3768

126. 4-alpha-glucanotransferase (RXN-14260)
   D-glucopyranose + maltopentaose ⇌ maltotetraose + maltose  (cytosol)
   Genes: EcHS_A3614

127. 4-alpha-glucanotransferase (RXN-14261)
   maltohexaose + D-glucopyranose ⇌ maltopentaose + maltose  (cytosol)
   Genes: EcHS_A3614

128. galactose/methyl galactoside ABC transporter, ATP-binding protein (ABC-2-RXN)
   H2O [cytosol] + ATP [cytosol] + L-arabinose [extracellular] → phosphate [cytosol] + ADP [cytosol] + H+ [cytosol] + L-arabinose [cytosol]
   Genes: (EcHS_A2283) or (EcHS_A3965)

129. nickel ABC transporter, ATP-binding protein (ABC-20-RXN)
   Ni2+ [extracellular] + ATP [cytosol] + H2O [cytosol] → Ni2+ [cytosol] + ADP [cytosol] + phosphate [cytosol] + H+ [cytosol]
   Genes: (EcHS_A3678) or (EcHS_A3679)

130. putrescine ABC transporter, ATP-binding protein (ABC-25-RXN)
   ATP [cytosol] + putrescine [extracellular] + H2O [cytosol] → ADP [cytosol] + phosphate [cytosol] + putrescine [cytosol] + H+ [cytosol]
   Genes: EcHS_A0958

131. ribose ABC transporter, ATP-binding protein (ABC-28-RXN)
   ATP [cytosol] + D-ribopyranose [extracellular] + H2O [cytosol] → ADP [cytosol] + phosphate [cytosol] + D-ribopyranose [cytosol] + H+ [cytosol]
   Genes: EcHS_A3965

132. xylose ABC transporter (ABC-33-RXN)
   ATP [cytosol] + H2O [cytosol] + D-xylose [extracellular] → ADP [cytosol] + phosphate [cytosol] + H+ [cytosol] + D-xylose [cytosol]
   Genes: (EcHS_A2283) or (EcHS_A3965)

133. galactose/methyl galactoside ABC transporter, ATP-binding protein (ABC-42-RXN)
   D-allose [extracellular] + ATP [cytosol] + H2O [cytosol] → D-allose [cytosol] + ADP [cytosol] + phosphate [cytosol] + H+ [cytosol]
   Genes: (EcHS_A2283) or (EcHS_A3965)

134. taurine ABC transporter, ATP-binding protein (ABC-64-RXN)
   taurine [extracellular] + ATP [cytosol] + H2O [cytosol] → taurine [cytosol] + ADP [cytosol] + phosphate [cytosol] + H+ [cytosol]
   Genes: EcHS_A0430

135. adenylate cyclase (ADENYLATECYC-RXN)
   ATP → cyclic-AMP + diphosphate  (cytosol)
   Genes: (EcHS_A4026) or (EcHS_A3231)

136. ADP compounds hydrolase (ADPSUGPPHOSPHAT-RXN)
   an ADP-sugar + H2O → AMP + an α-D-aldose 1-phosphate + 2 H+  (cytosol)
   Genes: EcHS_A3592

137. alkaline phosphatase (ALKAPHOSPHA-RXN)
   a phosphate monoester + H2O → an alcohol + phosphate  (cytosol)
   Genes: EcHS_A0451

138. putative allophanate hydrolase (ALLOPHANATE-HYDROLASE-RXN)
   urea-1-carboxylate + H2O + 3 H+ → 2 ammonium + 2 CO2  (cytosol)
   Genes: (EcHS_A0760) or (EcHS_A0759)

139. putative amino acid racemase (AMINO-ACID-RACEMASE-RXN)
   an L-amino acid ⇌ a D-amino acid  (cytosol)
   Genes: EcHS_A3111

140. Peptidyl-tRNA hydrolase (AMINOCYL-TRNA-HYDROLASE-RXN)
   H2O + an N-modified aminoacyl-[tRNA] → an N-modified amino acid + H+ + an uncharged tRNA  (cytosol)
   Genes: (EcHS_A0194) or (EcHS_A1309)

141. arylsulfatase (ARYLSULFAT-RXN)
   an aryl sulfate + H2O → a phenol + sulfate + H+  (cytosol)
   Genes: (EcHS_A1583) or (EcHS_A3365) or (EcHS_A4020)

142. beta-lactamase (BETA-LACTAMASE-RXN)
   H2O + a β-lactam → a substituted β-amino acid + H+  (cytosol)
   Genes: EcHS_A4394

143. carbonic anhydrase 2 (CARBODEHYDRAT-RXN)
   carbonic acid ⇌ H2O + CO2  (cytosol)
   Genes: (EcHS_A0404) or (EcHS_A0130)

144. CDP-diacylglycerol pyrophosphatase (CDPDIGLYPYPHOSPHA-RXN)
   a CDP-diacylglycerol + H2O → a 1,2-diacyl-sn-glycerol 3-phosphate + CMP + 2 H+  (cytosol)
   Genes: EcHS_A4149

145. citrate lyase (CITLY-RXN)
   citrate → oxaloacetate + acetate  (cytosol)
   Genes: (EcHS_A0666) or (EcHS_A0667) or (EcHS_A0668)

146. 2',3'-cyclic-nucleotide 2'-phosphodiesterase (CYCPHOSDIESTER-RXN)
   H2O + a ribonucleoside 2',3'-cyclic phosphate → a ribonucleoside 3'-phosphate + H+  (cytosol)
   Genes: EcHS_A4467

147. uridine kinase (CYTIDINEKIN-RXN)
   cytidine + GTP → H+ + CMP + GDP  (cytosol)
   Genes: EcHS_A2206

148. putative cytochrome C peroxidase (CYTOCHROME-C-PEROXIDASE-RXN)
   hydrogen peroxide + 2 a reduced c-type cytochrome + 2 H+ → 2 H2O + 2 an oxidized c-type cytochrome  (cytosol)
   Genes: EcHS_A3721

149. D-cysteine desulfhydrase (DCYSDESULF-RXN)
   H2O + D-cysteine → ammonium + pyruvate + hydrogen sulfide  (cytosol)
   Genes: EcHS_A2018

150. 2,4-dienoyl-CoA reductase [NADPH] (DIENOYLCOAREDUCT-RXN)
   (2E,4Z)-deca-2,4-dienoyl-CoA + NADPH + H+ → (2E)-dec-2-enoyl-CoA + NADP+  (cytosol)
   Genes: EcHS_A3263

151. DNA methylase (DNA-CYTOSINE-5--METHYLTRANSFERASE-RXN)
   S-adenosyl-L-methionine + a cytosine in DNA → a 5-methylcytosine in DNA + S-adenosyl-L-homocysteine + H+  (cytosol)
   Genes: (EcHS_A3455) or (EcHS_A2063)

152. polypeptide deformylase (FORMYLMETHIONINE-DEFORMYLASE-RXN)
   H2O + N-formyl-L-methionine → L-methionine + formate  (cytosol)
   Genes: EcHS_A3480

153. putative carboxypeptidase (GLY-X-CARBOXYPEPTIDASE-RXN)
   a peptide with a penultimate glycine + H2O → a peptide with a C-terminal glycine + an amino acid  (cytosol)
   Genes: EcHS_A1442

154. gamma-glutamyltranspeptidase (GAMMA-GLUTAMYLTRANSFERASE-RXN)
   an amino acid + a 5-L-glutamyl-[peptide] → an α-(5-L-glutamyl)-amino acid + a peptide + 2 H+  (cytosol)
   Genes: (EcHS_A3644) or (EcHS_A2120)

155. GMP synthase [glutamine-hydrolyzing] (GMP-SYN-NH3-RXN)
   XMP + ammonium + ATP → GMP + AMP + diphosphate + 2 H+  (cytosol)
   Genes: EcHS_A2658

156. GMP reductase (GMP-REDUCT-RXN)
   GMP + NADPH + 2 H+ → NADP+ + IMP + ammonium  (cytosol)
   Genes: EcHS_A0109

157. glutamate-ammonia-ligase adenylyltransferase (GSADENYLATION-RXN)
   ATP + a [glutamine-synthetase]-L-tyrosine → a [glutamine synthetase]-O4-(5'-adenylyl)-L-tyrosine + diphosphate  (cytosol)
   Genes: EcHS_A3230

158. bifunctional glutathionylspermidine synthetase/amidase [includes glutathionylspermidine synthase; glutathionylspermidine amidase] (GSPAMID-RXN)
   glutathionylspermidine + H2O ⇌ glutathione + spermidine  (cytosol)
   Genes: EcHS_A3168

159. glutaredoxin 3 (PRODISULFREDUCT-RXN)
   2 glutathione + a protein with a disulfide bond → glutathione disulfide + a protein with reduced L-cysteine residues  (cytosol)
   Genes: (EcHS_A1187) or (EcHS_A3822)

160. gamma-glutamyltranspeptidase (RXN-18092)
   glutathione + glycyl-glycine → γ-L-glutamyl-glycylglycine + L-cysteinylglycine  (cytosol)
   Genes: (EcHS_A3644) or (EcHS_A2120)

161. arsenate reductase (RXN-21025)
   thiarsahydroxy-[arsenate reductase] + glutathione + H+ → S-glutathionyl-thiarsahydroxy-[arsenate reductase] + H2O  (cytosol)
   Genes: EcHS_A3705

162. arsenate reductase (RXN-21026)
   S-glutathionyl-thiarsahydroxy-[arsenate reductase] + a glutaredoxin dithiol → S-arsorososulfanethiol-[arsenate reductase] + a [glutaredoxin]-glutathione disulfide + H2O  (cytosol)
   Genes: EcHS_A3705

163. arsenate reductase (RXN-21027)
   S-arsorososulfanethiol-[arsenate reductase] + 2 H2O → an [arsenate reductase]-L-cysteine + arsenite + H+  (cytosol)
   Genes: EcHS_A3705

164. arsenate reductase (RXN-21024)
   an [arsenate reductase]-L-cysteine + arsenate + H+ → thiarsahydroxy-[arsenate reductase] + H2O  (cytosol)
   Genes: EcHS_A3705

165. putrescine aminotransferase (RXN-22064)
   spermidine + 2-oxoglutarate ⇌ N-(3-aminopropyl)-4-aminobutanal + L-glutamate  (cytosol)
   Genes: EcHS_A3255

166. aromatic-amino-acid aminotransferase (2.6.1.57-RXN)
   an aromatic amino acid + 2-oxoglutarate ⇌ an aromatic 2-oxo-acid + L-glutamate  (cytosol)
   Genes: EcHS_A4294

167. bifunctional FolC protein [includes: folylpolyglutamate synthase; dihydrofolate synthase] (RXN-6341)
   a (6S)-5-formyltetrahydrofolate + L-glutamate + ATP → a (6S)-5-formyltetrahydrofolate + ADP + phosphate  (cytosol)
   Genes: EcHS_A2466

168. tRNA-queuosine glutamyltransferase (RXN0-5422)
   queuosine at position 34 of a tRNAAsp + ATP + L-glutamate → glutamyl-queuosine at position 34 of a tRNAAsp + AMP + diphosphate + 2 H+  (cytosol)
   Genes: EcHS_A0147

169. ribosomal protein S6 modification protein (RXN0-6726)
   a [protein] C-terminal L-glutamate + L-glutamate + ATP → a [protein] C-terminal α-L-glutamate-α-L-glutamate + ADP + phosphate + H+  (cytosol)
   Genes: EcHS_A0955

170. Glucokinase (HEXOKINASE-RXN)
   a D-hexose + ATP → D-hexose 6-phosphate + ADP + H+  (cytosol)
   Genes: EcHS_A2525

171. low specificity L-threonine aldolase (LTAA-RXN)
   L-allo-threonine ⇌ glycine + acetaldehyde  (cytosol)
   Genes: EcHS_A0974

172. putative aldehyde ferredoxin oxidoreductase (RXN-21603)
   acetaldehyde + H2O + 2 an oxidized ferredoxin [iron-sulfur] cluster → acetate + 3 H+ + 2 a reduced ferredoxin [iron-sulfur] cluster  (cytosol)
   Genes: EcHS_A1754

173. low specificity L-threonine aldolase (PHENYLSERINE-ALDOLASE-RXN)
   L-threo-3-phenylserine ⇌ glycine + benzaldehyde  (cytosol)
   Genes: EcHS_A0974